NP_bin_17_pep (JianfengLiu1/Biohydrogen_GEMs_iMeta): Metabolite Repair
Organism: an organism or community that the file does not name
6 reactions and 1 gene.
The model file names no subsystems; reactions are grouped by the subsystem or pathway that their identifiers have in BiGG, VMH, KEGG or MetaCyc, so a group may be only a fragment of its pathway.

1. NADH hydratase (NADHHR)
   H2O + NADH → (R)-NADHX  (cytosol)
   Genes: none (spontaneous)

2. NADHX epimerase (NADHXE)
   Adenosine 5'-(3-{5-[(2S)-5-carbamoyl-2-hydroxy-3,4-dihydropyridin-1-yl]-5-deoxy-?-D-ribofuranosyl} dihydrogen diphosphate) ⇌ (R)-NADHX  (cytosol)
   Genes: NP_bin_17_GM001025

3. NADHX dehydratase (NADHXD)
   ADP + Adenosine 5'-(3-{5-[(2S)-5-carbamoyl-2-hydroxy-3,4-dihydropyridin-1-yl]-5-deoxy-?-D-ribofuranosyl} dihydrogen diphosphate) → AMP + H+ + NADH + Phosphate  (cytosol)
   Genes: NP_bin_17_GM001025

4. NADPH hydratase (NADPHHR)
   H2O + NADPH → (R)-NADPHX  (cytosol)
   Genes: none (spontaneous)

5. NADPHX epimerase (NADPHXE)
   (R)-NADPHX ⇌ (S)-NADPHX  (cytosol)
   Genes: NP_bin_17_GM001025

6. NADPHX dehydratase (NADPHXD)
   ADP + (S)-NADPHX → AMP + H+ + NADPH + Phosphate  (cytosol)
   Genes: NP_bin_17_GM001025